One subsystem of Serinicoccus-marinus (paromita98/RECONSTRUCTION-OF-GENOME-SCALE-METABOLIC-MODEL), a genome-scale metabolic model of Serinicoccus marinus: 11 reactions and 4 genes.

reaction | equation | compartment | EC | gene rule | PMID
hydrogen-carbonate:L-glutamine amido-ligase (ADP-forming, carbamate-phosphorylating) | H2O + 2 ATP + L-Glutamine + H2CO3 -> Phosphate + 2 H+ + 2 ADP + L-Glutamate + Carbamoylphosphate | cytosol | 6.3.5.5, 2.7.2.9 | NZ_CP043808_1_1851350_1847982 and NZ_CP043808_1_1852488_1851361 | -
Acetyl-CoA:L-glutamate N-acetyltransferase | L-Glutamate + Acetyl-CoA -> H+ + CoA + N-Acetyl-L-glutamate | cytosol | 2.3.1.1 | - | -
ATP:N-acetyl-L-glutamate 5-phosphotransferase | ATP + N-Acetyl-L-glutamate <-> ADP + n-acetylglutamyl-phosphate | cytosol | 2.7.2.8 | - | -
N-acetyl-L-glutamate-5-semialdehyde:NADP+ 5-oxidoreductase (phosphrylating) | Phosphate + NADP + 2-Acetamido-5-oxopentanoate <-> H+ + NADPH + n-acetylglutamyl-phosphate | cytosol | 1.2.1.38 | - | -
N2-Acetyl-L-ornithine:2-oxoglutarate aminotransferase | 2-Oxoglutarate + N-Acetylornithine <-> L-Glutamate + 2-Acetamido-5-oxopentanoate | cytosol | 2.6.1.11, 2.6.1.69 | - | -
carbamoyl-phosphate:N2-acetyl-L-ornithine carbamoyltransferase | Carbamoylphosphate + N-Acetylornithine -> Phosphate + H+ + N-Acetyl-L-citrulline | cytosol | 2.1.3.9 | - | -
N-acetyl-L-citrulline amidohydrolase | H2O + N-Acetyl-L-citrulline <-> Acetate + Citrulline | cytosol | 3.5.1.16 | - | -
N2-Acetyl-L-ornithine amidohydrolase | H2O + N-Acetylornithine <-> Acetate + Ornithine | cytosol | 3.5.1.16 | - | -
L-Citrulline:L-aspartate ligase (AMP-forming) | ATP + L-Aspartate + Citrulline -> PPi + 2 H+ + AMP + L-Argininosuccinate | cytosol | 6.3.4.5 | NZ_CP043808_1_2533774_2532284 | -
2-(Nomega-L-arginino)succinate arginine-lyase (fumarate-forming) | L-Argininosuccinate <-> Fumarate + L-Arginine | cytosol | 4.3.2.1 | NZ_CP043808_1_1896987_1896046 | -
rxn07456 | NH3 + 2 ATP + H2CO3 -> Phosphate + 2 H+ + 2 ADP + Carbamoylphosphate | cytosol | 6.3.5.5, 2.7.2.9 | NZ_CP043808_1_1851350_1847982 and NZ_CP043808_1_1852488_1851361 | -

Genes: NZ_CP043808_1_1851350_1847982, NZ_CP043808_1_1852488_1851361, NZ_CP043808_1_1896987_1896046, NZ_CP043808_1_2533774_2532284

Subsystem: L-arginine biosynthesis III (via N-acetyl-L-citrulline)